Pathway: 2-Oxocarboxylic acid metabolism - Solibacillus silvestris DSM 12223
KEGG pathway ssil01210
Organism: Solibacillus silvestris DSM 12223 (Prokaryotes > Bacteria > Bacilli > Solibacillus)
Projected from a reference pathway through KEGG orthologs, so not all of it need apply to this organism.
Class: Pathway map

[Valine/isoleucine biosynthesis, pyruvate => valine / 2-oxobutanoate => isoleucine (module M00019, complete in this genome)]
1) Pyruvate => (S)-2-Acetolactate. (S)-2-Acetolactate + CO2 <=> 2 Pyruvate (R00226, EC 2.2.1.6). Catalysed by acetolactate synthase I/II/III large subunit: SOLI23_06630, SOLI23_08505; acetolactate synthase I/III small subunit: SOLI23_08500.
2) (S)-2-Acetolactate <=> 3-Hydroxy-3-methyl-2-oxobutanoic acid (R05071, EC 1.1.1.86). Catalysed by ketol-acid reductoisomerase: SOLI23_08495.
3) 3-Hydroxy-3-methyl-2-oxobutanoic acid => (R)-2,3-Dihydroxy-3-methylbutanoate. (R)-2,3-Dihydroxy-3-methylbutanoate + NADP+ <=> 3-Hydroxy-3-methyl-2-oxobutanoic acid + NADPH + H+ (R04440, EC 1.1.1.86). Catalysed by ketol-acid reductoisomerase: SOLI23_08495.
Alternative to steps 2-3: (S)-2-Acetolactate => (R)-2,3-Dihydroxy-3-methylbutanoate. (R)-2,3-Dihydroxy-3-methylbutanoate + NADP+ <=> (S)-2-Acetolactate + NADPH + H+ (R04439, EC 1.1.1.86). Catalysed by ketol-acid reductoisomerase: SOLI23_08495.
4) (R)-2,3-Dihydroxy-3-methylbutanoate => 3-Methyl-2-oxobutanoic acid. (R)-2,3-Dihydroxy-3-methylbutanoate <=> 3-Methyl-2-oxobutanoic acid + H2O (R04441, EC 4.2.1.9). Catalysed by dihydroxy-acid dehydratase: SOLI23_08510.
5) 3-Methyl-2-oxobutanoic acid <=> L-Valine. L-Valine + 2-Oxoglutarate <=> 3-Methyl-2-oxobutanoic acid + L-Glutamate (R01214, EC 2.6.1.42). Catalysed by branched-chain amino acid aminotransferase: SOLI23_04490.
6) New starting compound: 2-Oxobutanoate => (S)-2-Aceto-2-hydroxybutanoate. Pyruvate + 2-Oxobutanoate <=> (S)-2-Aceto-2-hydroxybutanoate + CO2 (R08648, EC 2.2.1.6). Catalysed by acetolactate synthase I/II/III large subunit: SOLI23_06630, SOLI23_08505; acetolactate synthase I/III small subunit: SOLI23_08500.
7) (S)-2-Aceto-2-hydroxybutanoate <=> (R)-3-Hydroxy-3-methyl-2-oxopentanoate (R05069, EC 1.1.1.86). Catalysed by ketol-acid reductoisomerase: SOLI23_08495.
8) (R)-3-Hydroxy-3-methyl-2-oxopentanoate => (R)-2,3-Dihydroxy-3-methylpentanoate. (R)-2,3-Dihydroxy-3-methylpentanoate + NADP+ <=> (R)-3-Hydroxy-3-methyl-2-oxopentanoate + NADPH + H+ (R05068, EC 1.1.1.86). Catalysed by ketol-acid reductoisomerase: SOLI23_08495.
9) (R)-2,3-Dihydroxy-3-methylpentanoate => (S)-3-Methyl-2-oxopentanoic acid. (R)-2,3-Dihydroxy-3-methylpentanoate <=> (S)-3-Methyl-2-oxopentanoic acid + H2O (R05070, EC 4.2.1.9). Catalysed by dihydroxy-acid dehydratase: SOLI23_08510.
10) (S)-3-Methyl-2-oxopentanoic acid <=> L-Isoleucine. L-Isoleucine + 2-Oxoglutarate <=> (S)-3-Methyl-2-oxopentanoic acid + L-Glutamate (R02199, EC 2.6.1.42). Catalysed by branched-chain amino acid aminotransferase: SOLI23_04490.

[Citrate cycle, first carbon oxidation, oxaloacetate => 2-oxoglutarate (module M00010, complete in this genome)]
1) Oxaloacetate + Acetyl-CoA => Citrate. Citrate + CoA <=> Acetyl-CoA + H2O + Oxaloacetate (R00351, EC 2.3.3.5). Catalysed by 2-methylcitrate synthase: SOLI23_12350.
2) Citrate => Isocitrate. Citrate <=> cis-Aconitate + H2O (R01325, EC 4.2.1.3). Catalysed by aconitate hydratase A / 2-methylisocitrate dehydratase: SOLI23_07560. Then: Isocitrate <=> cis-Aconitate + H2O (R01900, EC 4.2.1.3). Catalysed by aconitate hydratase A / 2-methylisocitrate dehydratase: SOLI23_07560. Alternatively: Citrate <=> Isocitrate (R01324, EC 4.2.1.3). Catalysed by aconitate hydratase A / 2-methylisocitrate dehydratase: SOLI23_07560.
3) Isocitrate => 2-Oxoglutarate. Isocitrate + NADP+ <=> Oxalosuccinate + NADPH + H+ (R01899, EC 1.1.1.42). Catalysed by isocitrate dehydrogenase: SOLI23_12345. Then: Oxalosuccinate <=> 2-Oxoglutarate + CO2 (R00268, EC 1.1.1.42). Catalysed by isocitrate dehydrogenase: SOLI23_12345. Alternatively: Isocitrate + NADP+ <=> 2-Oxoglutarate + CO2 + NADPH + H+ (R00267, EC 1.1.1.42). Catalysed by isocitrate dehydrogenase: SOLI23_12345.

[Ornithine biosynthesis, glutamate => ornithine (module M00028, complete in this genome)]
1) L-Glutamate => N-Acetyl-L-glutamate. Acetyl-CoA + L-Glutamate <=> CoA + N-Acetyl-L-glutamate (R00259, EC 2.3.1.1). Catalysed by glutamate N-acetyltransferase / amino-acid N-acetyltransferase: SOLI23_12530.
2) N-Acetyl-L-glutamate => N-Acetyl-L-glutamate 5-phosphate. ATP + N-Acetyl-L-glutamate <=> ADP + N-Acetyl-L-glutamate 5-phosphate (R02649, EC 2.7.2.8). Catalysed by acetylglutamate kinase: SOLI23_12525.
3) N-Acetyl-L-glutamate 5-phosphate => N-Acetyl-L-glutamate 5-semialdehyde. N-Acetyl-L-glutamate 5-semialdehyde + Orthophosphate + NADP+ <=> N-Acetyl-L-glutamate 5-phosphate + NADPH + H+ (R03443, EC 1.2.1.38). Catalysed by N-acetyl-gamma-glutamyl-phosphate reductase: SOLI23_12535.
4) N-Acetyl-L-glutamate 5-semialdehyde => N-Acetylornithine. N-Acetylornithine + 2-Oxoglutarate <=> N-Acetyl-L-glutamate 5-semialdehyde + L-Glutamate (R02283, EC 2.6.1.11). Catalysed by acetylornithine/N-succinyldiaminopimelate aminotransferase: SOLI23_12520.
5) N-Acetylornithine => L-Ornithine. N-Acetylornithine + L-Glutamate <=> L-Ornithine + N-Acetyl-L-glutamate (R02282, EC 2.3.1.35). Catalysed by glutamate N-acetyltransferase / amino-acid N-acetyltransferase: SOLI23_12530.

[Leucine biosynthesis, 2-oxoisovalerate => 2-oxoisocaproate (module M00432, complete in this genome)]
1) 3-Methyl-2-oxobutanoic acid + Acetyl-CoA => alpha-Isopropylmalate. alpha-Isopropylmalate + CoA <=> Acetyl-CoA + 3-Methyl-2-oxobutanoic acid + H2O (R01213, EC 2.3.3.13). Catalysed by 2-isopropylmalate synthase: SOLI23_07465, SOLI23_08490.
2) alpha-Isopropylmalate => (2R,3S)-3-Isopropylmalate. alpha-Isopropylmalate <=> 2-Isopropylmaleate + H2O (R03968, EC 4.2.1.33). Catalysed by 3-isopropylmalate/(R)-2-methylmalate dehydratase large subunit: SOLI23_08480; 3-isopropylmalate/(R)-2-methylmalate dehydratase small subunit: SOLI23_08475. Then: (2R,3S)-3-Isopropylmalate <=> 2-Isopropylmaleate + H2O (R04001, EC 4.2.1.33). Catalysed by 3-isopropylmalate/(R)-2-methylmalate dehydratase large subunit: SOLI23_08480; 3-isopropylmalate/(R)-2-methylmalate dehydratase small subunit: SOLI23_08475.
3) (2R,3S)-3-Isopropylmalate => 4-Methyl-2-oxopentanoate. (2R,3S)-3-Isopropylmalate + NAD+ <=> (2S)-2-Isopropyl-3-oxosuccinate + NADH + H+ (R04426, EC 1.1.1.85). Catalysed by 3-isopropylmalate dehydrogenase: SOLI23_08485. Then: 4-Methyl-2-oxopentanoate + CO2 <=> (2S)-2-Isopropyl-3-oxosuccinate (R01652). Non-enzymatic.

[Isoleucine biosynthesis, pyruvate => 2-oxobutanoate (module M00535, partly present)]
1) Pyruvate => (R)-2-Methylmalate. Reaction R07399. No gene is listed for this step.
2) (R)-2-Methylmalate => 2-Methylmaleate. (R)-2-Methylmalate <=> 2-Methylmaleate + H2O (R03896, EC 4.2.1.35). Catalysed by 3-isopropylmalate/(R)-2-methylmalate dehydratase large subunit: SOLI23_08480; 3-isopropylmalate/(R)-2-methylmalate dehydratase small subunit: SOLI23_08475.
3) 2-Methylmaleate => D-erythro-3-Methylmalate. 2-Methylmaleate + H2O <=> D-erythro-3-Methylmalate (R03898, EC 4.2.1.35). Catalysed by 3-isopropylmalate/(R)-2-methylmalate dehydratase large subunit: SOLI23_08480; 3-isopropylmalate/(R)-2-methylmalate dehydratase small subunit: SOLI23_08475.
4) D-erythro-3-Methylmalate => 2-Oxobutanoate. 2-Oxobutanoate + CO2 + NADH + H+ <=> D-erythro-3-Methylmalate + NAD+ (R00994, EC 1.1.1.85). Catalysed by 3-isopropylmalate dehydrogenase: SOLI23_08485.

[Further reactions]
L-Aspartate => 4-Phospho-L-aspartate. ATP + L-Aspartate <=> ADP + 4-Phospho-L-aspartate (R00480, EC 2.7.2.4). Catalysed by aspartate kinase: SOLI23_05690, SOLI23_12015.
4-Phospho-L-aspartate => L-Aspartate 4-semialdehyde. L-Aspartate 4-semialdehyde + Orthophosphate + NADP+ <=> 4-Phospho-L-aspartate + NADPH + H+ (R02291, EC 1.2.1.11). Catalysed by aspartate-semialdehyde dehydrogenase: SOLI23_03880.
Links 2-Oxoglutarate + L-Phenylalanine and L-Glutamate + Phenylpyruvate. L-Phenylalanine + 2-Oxoglutarate <=> Phenylpyruvate + L-Glutamate (R00694, EC 2.6.1.1). Catalysed by aspartate aminotransferase: SOLI23_05175.
Links 2-Oxoglutarate + L-Tyrosine and L-Glutamate + 3-(4-Hydroxyphenyl)pyruvate. L-Tyrosine + 2-Oxoglutarate <=> 3-(4-Hydroxyphenyl)pyruvate + L-Glutamate (R00734, EC 2.6.1.1). Catalysed by aspartate aminotransferase: SOLI23_05175.
2-Oxoglutarate => Succinyl-CoA. 2 Reduced ferredoxin + Succinyl-CoA + CO2 + 2 H+ <=> 2 Oxidized ferredoxin + 2-Oxoglutarate + CoA (R01197, EC 1.2.7.11, 1.2.7.3). Catalysed by 2-oxoglutarate/2-oxoacid ferredoxin oxidoreductase subunit alpha: SOLI23_04105; 2-oxoglutarate/2-oxoacid ferredoxin oxidoreductase subunit beta: SOLI23_04110.
2-Oxoglutarate => Succinyl-CoA. 2-Oxoglutarate + CoA + NAD+ <=> Succinyl-CoA + CO2 + NADH + H+ (R08549, EC 1.2.1.105). Catalysed by 2-oxoglutarate dehydrogenase E1 component: SOLI23_08185; dihydrolipoyl dehydrogenase: SOLI23_02810, SOLI23_05145, SOLI23_10215; 2-oxoglutarate dehydrogenase E2 component (dihydrolipoamide succinyltransferase): SOLI23_08180.
2-Oxoadipate => Glutaryl-CoA. 2-Oxoadipate + CoA + NAD+ <=> Glutaryl-CoA + CO2 + NADH + H+ (R01933, EC 1.2.1.-). Catalysed by dihydrolipoyl dehydrogenase: SOLI23_02810, SOLI23_05145, SOLI23_10215; 2-oxoglutarate dehydrogenase E2 component (dihydrolipoamide succinyltransferase): SOLI23_08180.
2-Oxoadipate <=> L-2-Aminoadipate. L-2-Aminoadipate + 2-Oxoglutarate <=> 2-Oxoadipate + L-Glutamate (R01939, EC 2.6.1.39). Catalysed by 2-aminoadipate transaminase: SOLI23_00960.
Pyruvate => Acetyl-CoA. Pyruvate + CoA + NAD+ <=> Acetyl-CoA + CO2 + NADH + H+ (R00209, EC 1.2.1.104). Catalysed by pyruvate dehydrogenase E1 component subunit alpha: SOLI23_02795; pyruvate dehydrogenase E1 component subunit beta: SOLI23_02800; dihydrolipoyl dehydrogenase: SOLI23_02810, SOLI23_05145, SOLI23_10215; pyruvate dehydrogenase E2 component (dihydrolipoyllysine-residue acetyltransferase): SOLI23_02805.
Pyruvate => Acetyl-CoA. 2 Reduced ferredoxin + Acetyl-CoA + CO2 + 2 H+ <=> 2 Oxidized ferredoxin + Pyruvate + CoA (R01196, EC 1.2.7.11). Catalysed by 2-oxoglutarate/2-oxoacid ferredoxin oxidoreductase subunit alpha: SOLI23_04105; 2-oxoglutarate/2-oxoacid ferredoxin oxidoreductase subunit beta: SOLI23_04110.
3-Methyl-2-oxobutanoic acid => 2-Methylpropanoyl-CoA. 3-Methyl-2-oxobutanoic acid + CoA + NAD+ <=> 2-Methylpropanoyl-CoA + CO2 + NADH + H+ (R01210, EC 1.2.1.25). Catalysed by 2-oxoisovalerate dehydrogenase E1 component subunit alpha: SOLI23_10210; 2-oxoisovalerate dehydrogenase E1 component subunit beta: SOLI23_10205; dihydrolipoyl dehydrogenase: SOLI23_02810, SOLI23_05145, SOLI23_10215; 2-oxoisovalerate dehydrogenase E2 component (dihydrolipoyl transacylase): SOLI23_10200.
2-Oxobutanoate <=> (S)-2-Aminobutanoate. (S)-2-Aminobutanoate + 2-Oxoglutarate <=> 2-Oxobutanoate + L-Glutamate (R10991, EC 2.6.1.42). Catalysed by branched-chain amino acid aminotransferase: SOLI23_04490.
(S)-3-Methyl-2-oxopentanoic acid => (S)-2-Methylbutanoyl-CoA. (S)-3-Methyl-2-oxopentanoic acid + CoA + NAD+ <=> (S)-2-Methylbutanoyl-CoA + CO2 + NADH + H+ (R03171, EC 1.2.1.25). Catalysed by 2-oxoisovalerate dehydrogenase E1 component subunit alpha: SOLI23_10210; 2-oxoisovalerate dehydrogenase E1 component subunit beta: SOLI23_10205; dihydrolipoyl dehydrogenase: SOLI23_02810, SOLI23_05145, SOLI23_10215; 2-oxoisovalerate dehydrogenase E2 component (dihydrolipoyl transacylase): SOLI23_10200.
Oxaloacetate <=> L-Aspartate. L-Aspartate + 2-Oxoglutarate <=> Oxaloacetate + L-Glutamate (R00355, EC 2.6.1.1). Catalysed by aspartate aminotransferase: SOLI23_05175.
alpha-Isopropylmalate => (2R,3S)-3-Isopropylmalate. (2R,3S)-3-Isopropylmalate <=> alpha-Isopropylmalate (R10170, EC 4.2.1.33). Catalysed by 3-isopropylmalate/(R)-2-methylmalate dehydratase large subunit: SOLI23_08480; 3-isopropylmalate/(R)-2-methylmalate dehydratase small subunit: SOLI23_08475.
(2R,3S)-3-Isopropylmalate => 4-Methyl-2-oxopentanoate. (2R,3S)-3-Isopropylmalate + NAD+ <=> 4-Methyl-2-oxopentanoate + CO2 + NADH + H+ (R10052, EC 1.1.1.85). Catalysed by 3-isopropylmalate dehydrogenase: SOLI23_08485.
4-Methyl-2-oxopentanoate <=> L-Leucine. L-Leucine + 2-Oxoglutarate <=> 4-Methyl-2-oxopentanoate + L-Glutamate (R01090, EC 2.6.1.42). Catalysed by branched-chain amino acid aminotransferase: SOLI23_04490.
4-Methyl-2-oxopentanoate => 3-Methylbutanoyl-CoA. 4-Methyl-2-oxopentanoate + CoA + NAD+ <=> 3-Methylbutanoyl-CoA + CO2 + NADH + H+ (R01651, EC 1.2.1.25). Catalysed by 2-oxoisovalerate dehydrogenase E1 component subunit alpha: SOLI23_10210; 2-oxoisovalerate dehydrogenase E1 component subunit beta: SOLI23_10205; dihydrolipoyl dehydrogenase: SOLI23_02810, SOLI23_05145, SOLI23_10215; 2-oxoisovalerate dehydrogenase E2 component (dihydrolipoyl transacylase): SOLI23_10200.
L-Alanine <=> Pyruvate. L-Alanine + Glyoxylate <=> Pyruvate + Glycine (R00369, EC 2.6.1.-). Catalysed by 2-aminoadipate transaminase: SOLI23_00960.
2-(2'-Methylthio)ethylmalic acid <=> 3-(2'-Methylthio)ethylmalic acid (R08620, EC 4.2.1.170). Catalysed by 3-isopropylmalate/(R)-2-methylmalate dehydratase large subunit: SOLI23_08480.
Links 2-Oxo-5-methylthiopentanoic acid and Homomethionine. 2-Oxo-5-methylthiopentanoic acid + L-Amino acid <=> Homomethionine + 2-Oxo acid (R08622, EC 2.6.1.-). Catalysed by branched-chain amino acid aminotransferase: SOLI23_04490.
2-(3'-Methylthio)propylmalic acid <=> 3-(3'-Methylthio)propylmalic acid (R08624, EC 4.2.1.170). Catalysed by 3-isopropylmalate/(R)-2-methylmalate dehydratase large subunit: SOLI23_08480.
Links 2-Oxo-6-methylthiohexanoic acid and Dihomomethionine. 2-Oxo-6-methylthiohexanoic acid + L-Amino acid <=> Dihomomethionine + 2-Oxo acid (R08626, EC 2.6.1.-). Catalysed by branched-chain amino acid aminotransferase: SOLI23_04490.
2-(4'-Methylthio)butylmalic acid <=> 3-(4'-Methylthio)butylmalic acid (R08628, EC 4.2.1.170). Catalysed by 3-isopropylmalate/(R)-2-methylmalate dehydratase large subunit: SOLI23_08480.
2-(5'-Methylthio)pentylmalic acid <=> 3-(5'-Methylthio)pentylmalic acid (R08634, EC 4.2.1.170). Catalysed by 3-isopropylmalate/(R)-2-methylmalate dehydratase large subunit: SOLI23_08480.
2-(6'-Methylthio)hexylmalic acid <=> 3-(6'-Methylthio)hexylmalic acid (R08641, EC 4.2.1.170). Catalysed by 3-isopropylmalate/(R)-2-methylmalate dehydratase large subunit: SOLI23_08480.
2-(7'-Methylthio)heptylmalic acid <=> 3-(7'-Methylthio)heptylmalic acid (R08645, EC 4.2.1.170). Catalysed by 3-isopropylmalate/(R)-2-methylmalate dehydratase large subunit: SOLI23_08480.

[Modules complete in this genome]
Valine/isoleucine biosynthesis, pyruvate => valine / 2-oxobutanoate => isoleucine (M00019)
Ornithine biosynthesis, glutamate => ornithine (M00028)
Citrate cycle, first carbon oxidation, oxaloacetate => 2-oxoglutarate (M00010)
Citrate cycle, second carbon oxidation, 2-oxoglutarate => oxaloacetate (M00011)
Leucine biosynthesis, 2-oxoisovalerate => 2-oxoisocaproate (M00432)
Pyruvate oxidation, pyruvate => acetyl-CoA (M00307)
